blankName (saracardoso/Metabolic_Models): Glutathione metabolism
Organism: Homo sapiens
17 reactions and 33 genes.

1. MAR03933, EC 1.1.1.284
   formylglutathione + H+ + NADH ⇌ hydroxymethylglutathione + NAD+  (cytosol)
   Genes: ADH5
   Evidence: PMID 18288723

2. MAR03937, EC 3.1.2.12
   formylglutathione + H2O → formate + GSH + H+  (cytosol)
   Genes: ESD
   Evidence: PMID 18288723

3. MAR04116, EC 1.11.1.9, 1.11.1.15
   2 GSH + H2O2 → GSSG + 2 H2O  (cytosol)
   Genes: GPX7 or PRDX1 or PRDX6 or PRDX5 or GPX8 or PRDX3 or GPX4 or PRDX2 or GPX2 or GPX6 or GPX3 or GPX5 or GPX1
   Evidence: PMID 12427732, 2229017, 25178, 28781, 4209402, 6882790, 7437054 Closed in the default model.

4. MAR03868, EC 1.8.1.7
   GSSG + H+ + NADH → 2 GSH + NAD+  (cytosol)
   Genes: GSR
   Evidence: PMID 10781871, 12821209, 237878, 31912, 4380255, 8981046, 9621574

5. MAR04175, EC 2.3.2.2, 3.4.11.4
   GSH + H2O → cys-gly + glutamate  (cytosol)
   Genes: GGT5 or GGT1 or GGTLC2 or GGT7 or GGT2P or GGT6 or GGTLC3
   Evidence: PMID 1968061, 3511062 Closed in the default model.

6. MAR04328, EC 3.4.11.1, 3.4.11.2
   cys-gly + H2O → cysteine + glycine  (cytosol)
   Genes: LAP3 or NPEPPS or ANPEP
   Evidence: PMID 16189153, 9751082

7. MAR04324, EC 6.3.2.2
   ATP + cysteine + glutamate → ADP + gamma-glutamyl-cysteine + H+ + Pi  (cytosol)
   Genes: GCLC and GCLM
   Evidence: PMID 10218110, 10978506

8. MAR04326, EC 6.3.2.3
   ATP + gamma-glutamyl-cysteine + glycine → ADP + GSH + H+ + Pi  (cytosol)
   Genes: GSS
   Evidence: PMID 10978506, 11080313, 2888673

9. MAR08769, EC 2.3.2.2
   alanine [cytosol] + GSH [cytosol] → (5-L-glutamyl)-L-amino acid [extracellular] + cys-gly [extracellular]
   Genes: GGT5 or GGT1 or GGTLC2 or GGT7 or GGT2P or GGTLC1 or GGT6 Closed in the default model.

10. MAR08770, EC 2.3.2.4
   (5-L-glutamyl)-L-amino acid [extracellular] → 5-oxoproline [cytosol] + alanine [cytosol]
   Genes: GGCT or GGACT

11. MAR03889, EC 3.5.2.9
   5-oxoproline + ATP + 2 H2O → ADP + glutamate + H+ + Pi  (cytosol)
   Genes: OPLAH
   Evidence: PMID 10078874, 9516961

12. MAR04329, EC 3.4.11.1, 3.4.11.2
   cys-gly + H2O → cysteine + glycine  (extracellular)
   Genes: LAP3 or NPEPPS or ANPEP
   Evidence: PMID 16189153, 9751082

13. MAR04708, EC 2.3.2.4
   gamma-glutamyl-cysteine → 5-oxoproline + cysteine  (cytosol)
   Genes: GGCT or GGACT
   Evidence: PMID 6137189

14. MAR04120, EC 1.11.1.9, 1.11.1.15
   2 GSH + H2O2 → GSSG + 2 H2O  (extracellular)
   Genes: GPX7 or PRDX1 or PRDX6 or PRDX5 or GPX8 or PRDX3 or GPX4 or PRDX2 or GPX2 or GPX6 or GPX3 or GPX5 or GPX1
   Evidence: PMID 12427732, 2229017, 25178, 28781, 4209402, 6882790, 7437054 Closed in the default model.

15. MAR04176, EC 2.3.2.2, 3.4.11.4
   GSH + H2O → cys-gly + glutamate  (extracellular)
   Genes: GGT5 or GGT1 or GGTLC2 or GGT7 or GGT2P or GGT6 or GGTLC3
   Evidence: PMID 1968061, 3511062 Closed in the default model.

16. MAR03869, EC 1.8.1.7
   GSSG + H+ + NADH → 2 GSH + NAD+  (mitochondria)
   Genes: GSR
   Evidence: PMID 10781871, 12821209, 237878, 31912, 4380255, 8981046, 9621574

17. MAR04121, EC 1.11.1.9, 1.11.1.15
   2 GSH + H2O2 → GSSG + 2 H2O  (mitochondria)
   Genes: GPX7 or PRDX1 or PRDX6 or PRDX5 or GPX8 or PRDX3 or GPX4 or PRDX2 or GPX2 or GPX6 or GPX3 or GPX5 or GPX1
   Evidence: PMID 12427732, 2229017, 25178, 28781, 4209402, 6882790, 7437054 Closed in the default model.

Genes: GSR, OPLAH, ADH5, ESD, GPX7, PRDX1, PRDX6, PRDX5, GPX8, PRDX3, GPX4, PRDX2, GPX2, GPX6, GPX3, GPX5, GPX1, GGT5, GGT1, GGTLC2, GGT7, GGT2P, GGT6, GGTLC3, GCLC, GCLM, GSS, LAP3, NPEPPS, ANPEP, GGCT, GGACT, GGTLC1